A KEGG organism pathway
Organism: Rickettsia prowazekii GvV257 (Prokaryotes > Bacteria > Alphaproteobacteria > Rickettsia)
The steps and any description are KEGG's general ones. This genome's genes are matched to them by orthology.

## Reaction sequence 1 (genes listed for only part of it)
1. L-Aspartate => 4-Phospho-L-aspartate. ATP + L-Aspartate <=> ADP + 4-Phospho-L-aspartate (R00480, EC 2.7.2.4). Catalysed by aspartate kinase: MA5_00725.
2. 4-Phospho-L-aspartate => L-Aspartate 4-semialdehyde. L-Aspartate 4-semialdehyde + Orthophosphate + NADP+ <=> 4-Phospho-L-aspartate + NADPH + H+ (R02291, EC 1.2.1.11). Catalysed by aspartate-semialdehyde dehydrogenase: MA5_02905.
3. L-Aspartate 4-semialdehyde => (2S,4S)-4-Hydroxy-2,3,4,5-tetrahydrodipicolinate. L-Aspartate 4-semialdehyde + Pyruvate <=> (2S,4S)-4-Hydroxy-2,3,4,5-tetrahydrodipicolinate + H2O (R10147, EC 4.3.3.7). Catalysed by 4-hydroxy-tetrahydrodipicolinate synthase: MA5_03445.
4. (2S,4S)-4-Hydroxy-2,3,4,5-tetrahydrodipicolinate => 2,3,4,5-Tetrahydrodipicolinate. 2,3,4,5-Tetrahydrodipicolinate + NAD+ + H2O <=> (2S,4S)-4-Hydroxy-2,3,4,5-tetrahydrodipicolinate + NADH + H+ (R04198, EC 1.17.1.8). Catalysed by 4-hydroxy-tetrahydrodipicolinate reductase: MA5_02080. Alternatively: 2,3,4,5-Tetrahydrodipicolinate + NADP+ + H2O <=> (2S,4S)-4-Hydroxy-2,3,4,5-tetrahydrodipicolinate + NADPH + H+ (R04199, EC 1.17.1.8). Catalysed by 4-hydroxy-tetrahydrodipicolinate reductase: MA5_02080.
5. 2,3,4,5-Tetrahydrodipicolinate => N-Succinyl-2-L-amino-6-oxoheptanedioate. Succinyl-CoA + 2,3,4,5-Tetrahydrodipicolinate + H2O <=> CoA + N-Succinyl-2-L-amino-6-oxoheptanedioate (R04365, EC 2.3.1.117). Catalysed by 2,3,4,5-tetrahydropyridine-2,6-dicarboxylate N-succinyltransferase: dapD (MA5_02310).
6. N-Succinyl-2-L-amino-6-oxoheptanedioate <=> N-Succinyl-LL-2,6-diaminoheptanedioate. Reaction R04475. No gene is listed for this step.
7. N-Succinyl-LL-2,6-diaminoheptanedioate => LL-2,6-Diaminoheptanedioate. N-Succinyl-LL-2,6-diaminoheptanedioate + H2O <=> Succinate + LL-2,6-Diaminoheptanedioate (R02734, EC 3.5.1.18). Catalysed by succinyl-diaminopimelate desuccinylase: MA5_01315.
8. LL-2,6-Diaminoheptanedioate <=> meso-2,6-Diaminoheptanedioate (R02735, EC 5.1.1.7). Catalysed by diaminopimelate epimerase: dapF (MA5_03375).
9. meso-2,6-Diaminoheptanedioate => L-Lysine. Reaction R00451. No gene is listed for this step.

## Further reactions
meso-2,6-Diaminoheptanedioate => UDP-N-acetylmuramoyl-L-alanyl-gamma-D-glutamyl-meso-2,6-diaminopimelate. ATP + UDP-N-acetylmuramoyl-L-alanyl-D-glutamate + meso-2,6-Diaminoheptanedioate <=> ADP + Orthophosphate + UDP-N-acetylmuramoyl-L-alanyl-gamma-D-glutamyl-meso-2,6-diaminopimelate (R02788, EC 6.3.2.13). Catalysed by UDP-N-acetylmuramoyl-L-alanyl-D-glutamate--2,6-diaminopimelate ligase: murE (MA5_04225).
UDP-N-acetylmuramoyl-L-alanyl-gamma-D-glutamyl-meso-2,6-diaminopimelate => UDP-N-acetylmuramoyl-L-alanyl-D-glutamyl-6-carboxy-L-lysyl-D-alanyl-D-alanine. ATP + UDP-N-acetylmuramoyl-L-alanyl-gamma-D-glutamyl-meso-2,6-diaminopimelate + D-Alanyl-D-alanine <=> ADP + Orthophosphate + UDP-N-acetylmuramoyl-L-alanyl-D-glutamyl-6-carboxy-L-lysyl-D-alanyl-D-alanine (R04617, EC 6.3.2.10). Catalysed by UDP-N-acetylmuramoyl-tripeptide--D-alanyl-D-alanine ligase: MA5_04220.

The pathway described above: Lysine biosynthesis - Rickettsia prowazekii GvV257
KEGG pathway rpg00300
Class: Metabolism > Amino acid metabolism
